# TCA Cycle (SMP0490516)

Organism: Prevotella copri
Category: Metabolite Pathway / Metabolic
Propagated by homology from SMP0000802

## Description
The citric acid cycle (also named tricarboxylic acid (TCA) cycle or the Krebs cycle), is a collection of 9 enzyme-catalyzed chemical reactions that occur in all living cells undergoing aerobic respiration. The citric acid cycle itself was officially identified in 1937 by Hans Adolf Krebs, who received the Nobel Prize for this discovery in 1953. In eukaryotes, the citric acid cycle occurs in the mitochondria. In prokaryotes, the TCA cycle occurs in the cytoplasm. The TCA cycle starts with acetyl-CoA, which is the “fuel†for the entire cycle. This important molecule comes from the breakdown of glycogen (a stored form of glucose), fats, and many amino acids. At beginning, acetyl-CoA first transfers its 2-carbon acetyl group to the 4-carbon acceptor compound called oxaloacetate to form the 6-carbon compound (citrate) for which the cycle is named. The resulting citrate will have numbers of chemical transformations, whereby it loses one carboxyl group (leading to the 5-carbon compound called alpha-ketoglutarate) and then a second carboxyl group (leading to the 4-carbon compound called succinate). Succinate molecule is further oxidized to fumarate, then malate and finally oxaloacetate. The regeneration of the 4-carbon oxaloacetate, allows the TCA cycle to continue. Oxidation step generates energy that is transferring energy-rich electrons for NAD+ to form NADH in TCA cycle. Each acetyl group will generate 3 NADH in TCA cycle.